Fatty acid biosynthesis in Vibrio splendidus (strain LGP32)
Subsystem of Path2Models BMID000000140212, a genome-scale metabolic model of Vibrio splendidus (strain LGP32). It holds 29 reactions and 25 genes.
The model assigns no subsystems; reactions are grouped by the KEGG pathway of their KEGG reaction, so a group may be only a fragment of its pathway. Arrows are two-way because the pipeline did not curate directions.

reaction | equation | compartment | EC | gene rule | PMID
MNXR148_i: R07764 | H2O + (2E)-Octadecenoyl-[acp] ⇌ 3-Hydroxyoctadecanoyl-[acp] | intracellular | 4.2.1.134 | VS_2341 | -
MNXR192_i: R07763 | H(+) + 3-Oxostearoyl-[acp] + NADPH ⇌ 3-Hydroxyoctadecanoyl-[acp] + NADP(+) | intracellular | 1.1.1.100 | VS_0771 or VS_1024 | -
MNXR190_i: (3R)-3-Hydroxypalmitoyl-[acyl-carrier-protein]:NADP+ oxidoreductase | H(+) + 3-oxopalmitoyl-[acyl-carrier protein] + NADPH ⇌ (3R)-3-Hydroxypalmitoyl-[acyl-carrier protein] + NADP(+) | intracellular | 1.1.1.100, 2.3.1.85, 2.3.1.86 | VS_0771 or VS_1024 | -
MNXR146_i: (3R)-3-Hydroxypalmitoyl-[acyl-carrier-protein] hydro-lyase | H2O + trans-Hexadec-2-enoyl-[acp] ⇌ (3R)-3-Hydroxypalmitoyl-[acyl-carrier protein] | intracellular | 2.3.1.85, 2.3.1.86, 4.2.1.59, 4.2.1.61 | VS_1429 or VS_2341 | -
MNXR188_i: (3R)-3-Hydroxytetradecanoyl-[acyl-carrier-protein]:NADP+ oxidoreductase | H(+) + 3-Oxotetradecanoyl-[acp] + NADPH ⇌ (3R)-3-Hydroxytetradecanoyl-[acyl-carrier protein] + NADP(+) | intracellular | 1.1.1.100, 2.3.1.85, 2.3.1.86 | VS_0771 or VS_1024 | -
MNXR144_i: (3R)-3-Hydroxypalmitoyl-[acyl-carrier-protein] hydro-lyase | H2O + trans-Tetradec-2-enoyl-[acp] ⇌ (3R)-3-Hydroxytetradecanoyl-[acyl-carrier protein] | intracellular | 2.3.1.85, 2.3.1.86, 4.2.1.59, 4.2.1.61 | VS_1429 or VS_2341 | -
MNXR186_i: (3R)-3-Hydroxydodecanoyl-[acyl-carrier-protein]:NADP+ oxidoreductase | H(+) + 3-Oxododecanoyl-[acp] + NADPH ⇌ (R)-3-Hydroxydodecanoyl-[acp] + NADP(+) | intracellular | 1.1.1.100, 2.3.1.85, 2.3.1.86 | VS_0771 or VS_1024 | -
MNXR142_i: (3R)-3-Hydroxybutanoyl-[acyl-carrier-protein] hydro-lyase | H2O + trans-Dodec-2-enoyl-[acp] ⇌ (R)-3-Hydroxydodecanoyl-[acp] | intracellular | 2.3.1.85, 2.3.1.86, 4.2.1.58, 4.2.1.59, 4.2.1.60, 4.2.1.61 | VS_1429 or VS_2341 | -
MNXR185_i: (3R)-3-Hydroxydecanoyl-[acyl-carrier-protein]:NADP+ oxidoreductase | H(+) + 3-Oxodecanoyl-[acp] + NADPH ⇌ (3R)-3-Hydroxydecanoyl-[acyl-carrier protein] + NADP(+) | intracellular | 1.1.1.100, 2.3.1.85, 2.3.1.86 | VS_0771 or VS_1024 | -
MNXR141_i: (3R)-3-Hydroxybutanoyl-[acyl-carrier-protein] hydro-lyase | H2O + trans-Dec-2-enoyl-[acp] ⇌ (3R)-3-Hydroxydecanoyl-[acyl-carrier protein] | intracellular | 2.3.1.85, 2.3.1.86, 4.2.1.58, 4.2.1.59, 4.2.1.60, 4.2.1.61 | VS_1429 or VS_2341 | -
MNXR196_i: (3R)-3-Hydroxyoctanoyl-[acyl-carrier-protein]:NADP+ oxidoreductase | H(+) + 3-Oxooctanoyl-[acp] + NADPH ⇌ (3R)-3-Hydroxyoctanoyl-[acyl-carrier protein] + NADP(+) | intracellular | 1.1.1.100, 2.3.1.85, 2.3.1.86 | VS_0771 or VS_1024 | -
MNXR152_i: (3R)-3-Hydroxybutanoyl-[acyl-carrier-protein] hydro-lyase | H2O + trans-Oct-2-enoyl-[acp] ⇌ (3R)-3-Hydroxyoctanoyl-[acyl-carrier protein] | intracellular | 2.3.1.85, 2.3.1.86, 4.2.1.58, 4.2.1.59, 4.2.1.61 | VS_1429 or VS_2341 | -
MNXR195_i: (3R)-3-Hydroxyhexanoyl-[acyl-carrier-protein]:NADP+ oxidoreductase | H(+) + 3-Oxohexanoyl-[acp] + NADPH ⇌ (R)-3-Hydroxyhexanoyl-[acp] + NADP(+) | intracellular | 1.1.1.100, 2.3.1.85, 2.3.1.86 | VS_0771 or VS_1024 | -
MNXR151_i: (3R)-3-Hydroxybutanoyl-[acyl-carrier-protein] hydro-lyase | H2O + trans-Hex-2-enoyl-[acp] ⇌ (R)-3-Hydroxyhexanoyl-[acp] | intracellular | 2.3.1.85, 2.3.1.86, 4.2.1.58, 4.2.1.59 | VS_1429 or VS_2341 | -
MNXR15709_i: (3R)-3-Hydroxybutanoyl-[acyl-carrier protein]:NADP+ oxidoreductase | H(+) + acetoacetyl-[acyl-carrier protein] + NADPH ⇌ NADP(+) + (3R)-3-Hydroxybutanoyl-[acyl-carrier protein] | intracellular | 1.1.1.100, 2.3.1.85, 2.3.1.86 | VS_0771 or VS_1024 | -
MNXR7646_i: (3R)-3-Hydroxybutanoyl-[acyl-carrier-protein] hydro-lyase | H2O + But-2-enoyl-[acyl-carrier protein] ⇌ (3R)-3-Hydroxybutanoyl-[acyl-carrier protein] | intracellular | 4.2.1.58, 4.2.1.59 | VS_1429 or VS_2341 | -
MNXR35617_i: acetyl-CoA:[acyl-carrier-protein] S-acetyltransferase | CoA + acetyl-[acyl-carrier protein] ⇌ acetyl-CoA(4-) + holo-[acyl-carrier protein] | intracellular | 2.3.1.179, 2.3.1.180, 2.3.1.38, 2.3.1.41, 2.3.1.85, 2.3.1.86 | VS_1022 or VS_II0705 | -
MNXR36453_i: R07762 | CO(2) + 3-Oxostearoyl-[acp] + holo-[acyl-carrier protein] ⇌ carboxyacetyl-[acyl-carrier protein] + palmitoyl-[acyl-carrier protein] | intracellular | 2.3.1.179, 2.3.1.199, 2.3.1.41 | VS_0770 or VS_1026 or VS_0773 or VS_0898 | -
MNXR36022_i: Acyl-[acyl-carrier-protein]:malonyl-[acyl-carrier-protein] C-acyltransferase (decarboxylating) | acetyl-[acyl-carrier protein] + carboxyacetyl-[acyl-carrier protein] ⇌ acetoacetyl-[acyl-carrier protein] + CO(2) + holo-[acyl-carrier protein] | intracellular | 2.3.1.179, 2.3.1.180, 2.3.1.41, 2.3.1.85, 2.3.1.86 | VS_1022 or VS_II0705 or VS_0773 or VS_0898 or VS_0770 or VS_1026 | -
MNXR36129_i: Tetradecanoyl-[acyl-carrier protein]:malonyl-[acyl-carrier-protein] C-acyltransferase (decarboxylating) | CO(2) + 3-oxopalmitoyl-[acyl-carrier protein] + holo-[acyl-carrier protein] ⇌ carboxyacetyl-[acyl-carrier protein] + myristoyl-[acyl-carrier protein] | intracellular | 2.3.1.179, 2.3.1.180, 2.3.1.41, 2.3.1.85, 2.3.1.86 | VS_0770 or VS_1026 or VS_0773 or VS_0898 | -
MNXR54913_i: dodecanoyl-[acyl-carrier-protein]:malonyl-[acyl-carrier-protein] C-acyltransferase (decarboxylating) | CO(2) + 3-Oxotetradecanoyl-[acp] + holo-[acyl-carrier protein] ⇌ carboxyacetyl-[acyl-carrier protein] + a dodecanoyl-[acp] | intracellular | 2.3.1.179, 2.3.1.180, 2.3.1.41, 2.3.1.85, 2.3.1.86 | VS_0770 or VS_1026 or VS_0773 or VS_0898 | -
MNXR36128_i: Decanoyl-[acyl-carrier protein]:malonyl-[acyl-carrier-protein] C-acyltransferase (decarboxylating) | CO(2) + 3-Oxododecanoyl-[acp] + holo-[acyl-carrier protein] ⇌ decanoyl-[acyl-carrier protein] + carboxyacetyl-[acyl-carrier protein] | intracellular | 2.3.1.179, 2.3.1.180, 2.3.1.41, 2.3.1.85, 2.3.1.86 | VS_0770 or VS_1026 or VS_0773 or VS_0898 | -
MNXR36127_i: Octanoyl-[acyl-carrier protein]:malonyl-[acyl-carrier-protein] C-acyltransferase (decarboxylating) | CO(2) + 3-Oxodecanoyl-[acp] + holo-[acyl-carrier protein] ⇌ carboxyacetyl-[acyl-carrier protein] + octanoyl-[acyl-carrier protein] | intracellular | 2.3.1.179, 2.3.1.180, 2.3.1.41, 2.3.1.85, 2.3.1.86 | VS_0770 or VS_1026 or VS_0773 or VS_0898 | -
MNXR36126_i: hexanoyl-[acyl-carrier protein]:malonyl-[acyl-carrier-protein] C-acyltransferase (decarboxylating) | CO(2) + 3-Oxooctanoyl-[acp] + holo-[acyl-carrier protein] ⇌ carboxyacetyl-[acyl-carrier protein] + Hexanoyl-[acp] | intracellular | 2.3.1.179, 2.3.1.180, 2.3.1.41, 2.3.1.85, 2.3.1.86 | VS_0770 or VS_1026 or VS_0773 or VS_0898 | -
MNXR36125_i: butyryl-[acyl-carrier protein]:malonyl-[acyl-carrier-protein] C-acyltransferase (decarboxylating) | CO(2) + 3-Oxohexanoyl-[acp] + holo-[acyl-carrier protein] ⇌ carboxyacetyl-[acyl-carrier protein] + Butyryl-[acp] | intracellular | 2.3.1.179, 2.3.1.180, 2.3.1.41, 2.3.1.85, 2.3.1.86 | VS_0770 or VS_1026 or VS_0773 or VS_0898 | -
MNXR35619_i: Malonyl-CoA:[acyl-carrier-protein] S-malonyltransferase | CoA + carboxyacetyl-[acyl-carrier protein] ⇌ malonyl-CoA(5-) + holo-[acyl-carrier protein] | intracellular | 2.3.1.0, 2.3.1.39, 2.3.1.85, 2.3.1.86 | VS_1023 | -
MNXR358_i: Acetyl-CoA:carbon-dioxide ligase (ADP-forming) | H(+) + malonyl-CoA(5-) + ADP + phosphate ⇌ acetyl-CoA(4-) + ATP + bicarbonate | intracellular | 6.4.1.2 | VS_0904 or VS_2336 or VS_2944 or VS_2945 | -
MNXR2003_i: Palmitate:CoA ligase (AMP-forming) | diphosphate(3-) + AMP + palmitoyl-CoA ⇌ palmitate + CoA + ATP | intracellular | 6.2.1.12, 6.2.1.3 | VS_0387 or VS_2220 or MetaCyc_GH64_3828_MONOMER or MetaCyc_GH64_4374_MONOMER or MetaCyc_GH64_369_MONOMER or MetaCyc_GH64_754_MONOMER or MetaCyc_GH64_1317_MONOMER or MetaCyc_GH64_2182_MONOMER or MetaCyc_GH64_2409_MONOMER | -
MNXR59480_i: Acyl-[acyl-carrier-protein],hydrogen-donor:oxygen oxidoreductase | Oleoyl-[acyl-carrier protein] + 2 H2O + an oxidized electron acceptor ⇌ Octadecanoyl-[acyl-carrier protein] + AH2 + dioxygen | intracellular | 1.14.19.2 | VS_II0610 | -

Genes: VS_2341, VS_0770, VS_1026, VS_0773, VS_0898, VS_0771, VS_1024, VS_1022, VS_II0705, VS_1429, VS_1023, VS_0387, VS_2220, MetaCyc_GH64_3828_MONOMER, MetaCyc_GH64_4374_MONOMER, MetaCyc_GH64_369_MONOMER, MetaCyc_GH64_754_MONOMER, MetaCyc_GH64_1317_MONOMER, MetaCyc_GH64_2182_MONOMER, MetaCyc_GH64_2409_MONOMER, VS_0904, VS_2336, VS_2944, VS_2945, VS_II0610